De Novo Triacylglycerol Biosynthesis TG(i-22:0/i-20:0/i-20:0) (SMP0042359, PW043263)

Organism: Homo sapiens
Category: Metabolic

Summary
A triglyceride (TG, triacylglycerol, TAG, or triacylglyceride) is an ester derived from glycerol and three fatty acids. Triglycerides are the main constituents of body fat in humans and other animals, as well as vegetable fat. They are also present in the blood to enable the bidirectional transference of adipose fat and blood glucose from the liver, and are a major component of human skin oils. (Wikipedia) De novo biosynthesis of triglycerides is also known as the phosphatidic acid pathway, and it is mainly associated with the liver and adipose tissue. All membrane-localized enzymes are coloured dark green in the image. First, dihydroxyacetone phosphate (or glycerone phosphate) from glycolysis is used by the cytosolic enzyme glycerol-3-phosphate dehydrogenase [NAD(+)] to synthesize sn-glycerol 3-phosphate. Second, the mitochondrial outer membrane enzyme glycerol-3-phosphate acyltransferase esterifies an acyl-group to the sn-1 position of sn-glycerol 3-phosphate to form 1-acyl-sn-glycerol 3-phosphate (lysophosphatidic acid or LPA). The next three steps are localized to the endoplasmic reticulum membrane. The enzyme 1-acyl-sn-glycerol-3-phosphate acyltransferase converts LPA into phosphatidic acid (1,2-diacyl-sn-glycerol 3-phosphate) by esterifying an acyl-group to the sn-2 position of the glycerol backbone. Next, magnesium-dependent phosphatidate phosphatase catalyzes the conversion of phosphatidic acid into diacylglycerol. Last, the enzyme diacylglycerol O-acyltransferase synthesizes triacylglycerol from diacylglycerol and a fatty acyl-CoA.

Reactions
1. NADH + Dihydroxyacetone phosphate + Hydrogen Ion => NAD + Glycerol 3-phosphate; enzyme: Glycerol-3-phosphate dehydrogenase [NAD(+)], cytoplasmic (GPD1)
2. Isodocosanoyl-CoA + Glycerol 3-phosphate => Coenzyme A + LPA(i-22:0/0:0); enzyme: Glycerol-3-phosphate acyltransferase 1, mitochondrial (GPAM)
3. LPA(i-22:0/0:0) + Isoeicosanoyl-CoA => Coenzyme A + PA(i-22:0/i-20:0); enzyme: 1-acyl-sn-glycerol-3-phosphate acyltransferase alpha (AGPAT1)
4. Water + PA(i-22:0/i-20:0) => DG(i-22:0/i-20:0/0:0) + Phosphate; enzyme: Phosphatidate phosphatase LPIN1 (LPIN1)
5. DG(i-22:0/i-20:0/0:0) + Isoeicosanoyl-CoA => Coenzyme A + TG(i-22:0/i-20:0/i-20:0); enzyme: Diacylglycerol O-acyltransferase 1 (DGAT1)

Linked pathways
Glycolysis via Dihydroxyacetone phosphate

Proteins
Glycerol-3-phosphate acyltransferase 1, mitochondrial (GPAM, Q9HCL2); Glycerol-3-phosphate dehydrogenase [NAD(+)], cytoplasmic (GPD1, P21695); 1-acyl-sn-glycerol-3-phosphate acyltransferase alpha (AGPAT1, Q99943); Diacylglycerol O-acyltransferase 1 (DGAT1, O75907); Phosphatidate phosphatase LPIN1 (LPIN1, Q14693)

Metabolites
Coenzyme A; DG(i-22:0/i-20:0/0:0); Dihydroxyacetone phosphate; Glycerol 3-phosphate; Hydrogen Ion; Isodocosanoyl-CoA; Isoeicosanoyl-CoA; LPA(i-22:0/0:0); NAD; NADH; PA(i-22:0/i-20:0); Phosphate; TG(i-22:0/i-20:0/i-20:0); Water

References
PMID 18238778, PMID 21873652, PMID 16214399, PMID 8944226, PMID 24549054, PMID 7772607, PMID 14702039, PMID 17974005